One subsystem of Latilactobacillus_sakei_ELA214064__testmultiplegenomes_RAST_fbamodel_SEED_model (TheMEMOLab/SalmonMicrobialGenomeAtlas_SMGA), a genome-scale metabolic model of Latilactobacillus sakei: 9 reactions and 7 genes.
The model file names no subsystems; reactions are grouped by the subsystem or pathway that their identifiers have in BiGG, VMH, KEGG or MetaCyc, so a group may be only a fragment of its pathway.

1. 5,10-methylenetetrahydrofolate:NADP+ oxidoreductase, EC 1.5.1.5
   NADP + 5-10-Methylenetetrahydrofolate ⇌ NADPH + 5-10-Methenyltetrahydrofolate  (cytosol_0)
   Genes: Latilactobacillus_sakei_ELA214064__testmultiplegenomes.RAST.CDS.955

2. 5,10-Methenyltetrahydrofolate 5-hydrolase(decyclizing), EC 3.5.4.9
   H2O + 5-10-Methenyltetrahydrofolate ⇌ H+ + 10-Formyltetrahydrofolate  (cytosol_0)
   Genes: Latilactobacillus_sakei_ELA214064__testmultiplegenomes.RAST.CDS.955

3. rxn03005, EC 2.1.2.2
   2 H+ + Tetrahydrofolate + N-Formyl-GAR ⇌ H2O + 5-10-Methenyltetrahydrofolate + GAR  (cytosol_0)
   Genes: Latilactobacillus_sakei_ELA214064__testmultiplegenomes.RAST.CDS.968

4. S Aminomethyldihydrolipoylprotein 6S tetrahydrofolate aminomethyltransferase ammonia forming, EC 2.1.2.10
   H2O + 5-10-Methenyltetrahydrofolate ⇌ H+ + 5-Formyltetrahydrofolate  (cytosol_0)
   Genes: Latilactobacillus_sakei_ELA214064__testmultiplegenomes.RAST.CDS.477

5. 5-Formyltetrahydrofolate cyclo-ligase (ADP-forming), EC 6.3.3.2
   ATP + 5-Formyltetrahydrofolate → ADP + Phosphate + 5-10-Methenyltetrahydrofolate  (cytosol_0)
   Genes: Latilactobacillus_sakei_ELA214064__testmultiplegenomes.RAST.CDS.287

6. Formate:tetrahydrofolate ligase (ADP-forming), EC 6.3.4.3
   ATP + Formate + Tetrahydrofolate → ADP + Phosphate + 10-Formyltetrahydrofolate  (cytosol_0)
   Genes: Latilactobacillus_sakei_ELA214064__testmultiplegenomes.RAST.CDS.671

7. 5,6,7,8-Tetrahydrofolate:NADP+ oxidoreductase, EC 1.5.1.3
   NADP + Tetrahydrofolate ⇌ NADPH + H+ + Dihydrofolate  (cytosol_0)
   Genes: Latilactobacillus_sakei_ELA214064__testmultiplegenomes.RAST.CDS.1184 or Latilactobacillus_sakei_ELA214064__testmultiplegenomes.RAST.CDS.611

8. Dihydrofolate:NADP+ oxidoreductase, EC 1.5.1.3
   NADP + Dihydrofolate ⇌ NADPH + H+ + Folate  (cytosol_0)
   Genes: Latilactobacillus_sakei_ELA214064__testmultiplegenomes.RAST.CDS.611 or Latilactobacillus_sakei_ELA214064__testmultiplegenomes.RAST.CDS.1184

9. 5-methyltetrahydrofolate:NAD+ oxidoreductase, EC 1.5.1.20
   H+ + NADH + 5-10-Methylenetetrahydrofolate → 5-Methyltetrahydrofolate + NAD  (cytosol_0)
   Genes: unknown gene

Genes: Latilactobacillus_sakei_ELA214064__testmultiplegenomes.RAST.CDS.955, Latilactobacillus_sakei_ELA214064__testmultiplegenomes.RAST.CDS.287, Latilactobacillus_sakei_ELA214064__testmultiplegenomes.RAST.CDS.671, Latilactobacillus_sakei_ELA214064__testmultiplegenomes.RAST.CDS.968, Latilactobacillus_sakei_ELA214064__testmultiplegenomes.RAST.CDS.477, Latilactobacillus_sakei_ELA214064__testmultiplegenomes.RAST.CDS.611, Latilactobacillus_sakei_ELA214064__testmultiplegenomes.RAST.CDS.1184

Subsystem: One carbon pool by folate